Pathway: Metabolic pathways - Cupriavidus taiwanensis (part 9 of 10)
KEGG pathway cti01100
Organism: Cupriavidus taiwanensis (Prokaryotes > Bacteria > Betaproteobacteria > Cupriavidus)
Derived from the reference map by orthology, which does not show that the pathway is active here.

## Further reactions
- 3-Oxoadipyl-CoA <=> 3-Oxoadipate. Succinyl-CoA + 3-Oxoadipate <=> Succinate + 3-Oxoadipyl-CoA (R02990, EC 2.8.3.6). Catalysed by 3-oxoadipate CoA-transferase, alpha subunit: pcaI (RALTA_B0206), atoD2 (RALTA_B0882); 3-oxoadipate CoA-transferase, beta subunit: pcaJ (RALTA_B0207), atoA2 (RALTA_B0883).
- 3-Oxoadipate <=> 2-Maleylacetate. 3-Oxoadipate + NAD+ <=> 2-Maleylacetate + NADH + H+ (R02988, EC 1.3.1.32). Catalysed by maleylacetate reductase: RALTA_A0418.
- 3-Oxoadipate <=> 2-Maleylacetate. 3-Oxoadipate + NADP+ <=> 2-Maleylacetate + NADPH + H+ (R02989, EC 1.3.1.32). Catalysed by maleylacetate reductase: RALTA_A0418.
- L-Formylkynurenine <=> Formylanthranilate. L-Formylkynurenine + H2O <=> Formylanthranilate + L-Alanine (R03936, EC 3.7.1.3). Catalysed by kynureninase: RALTA_A2304.
- Formylanthranilate <=> Anthranilate. Formylanthranilate + H2O <=> Formate + Anthranilate (R00988, EC 3.5.1.9). Catalysed by arylformamidase: RALTA_A2479, RALTA_B0845; arylformamidase: RALTA_A2303.
- Anthranilate <=> L-Kynurenine. L-Kynurenine + H2O <=> Anthranilate + L-Alanine (R00987, EC 3.7.1.3). Catalysed by kynureninase: RALTA_A2304.
- 3-Hydroxyanthranilate <=> Cinnavalininate. 2 3-Hydroxyanthranilate + 4 Oxygen <=> Cinnavalininate + 2 Superoxide + 2 Hydrogen peroxide + 2 H+ (R02670, EC 1.11.1.6). Catalysed by catalase: RALTA_A2584, katE.
- Nicotinate D-ribonucleotide <=> Nicotinate. Nicotinate D-ribonucleotide + Diphosphate + ADP + Orthophosphate <=> Nicotinate + 5-Phospho-alpha-D-ribose 1-diphosphate + ATP + H2O + H+ (R01724, EC 6.3.4.21). Catalysed by nicotinate phosphoribosyltransferase: pncB (RALTA_A2092).
- Nicotinate <=> Nicotinamide. Nicotinamide + H2O <=> Nicotinate + Ammonia (R01268, EC 3.5.1.19). Catalysed by nicotinamidase/pyrazinamidase: pncA (RALTA_A1468).
- Nicotinate D-ribonucleotide <=> Nicotinate D-ribonucleoside. Nicotinate D-ribonucleotide + H2O <=> Nicotinate D-ribonucleoside + Orthophosphate (R03346, EC 3.1.3.5). Catalysed by 5'-nucleotidase: RALTA_B1000; 5'/3'-nucleotidase: surE, RALTA_B0398.
- NAD+ <=> NADP+. ATP + NAD+ <=> ADP + NADP+ (R00104, EC 2.7.1.23). Catalysed by NAD+ kinase: nadK (RALTA_A1112).
- NAD+ <=> Nicotinamide. NAD+ + Histone N6-acetyl-L-lysine + H2O <=> Nicotinamide + Histone-L-lysine + O-Acetyl-ADP-ribose + H+ (R10633, EC 2.3.1.286). Catalysed by NAD-dependent protein deacetylase/lipoamidase: npdA (RALTA_A1892).
- NAD+ <=> Nicotinamide. NAD+ + Protein N6-acetyl-L-lysine + H2O <=> Nicotinamide + Protein lysine + O-Acetyl-ADP-ribose + H+ (R10634, EC 2.3.1.286). Catalysed by NAD-dependent protein deacetylase/lipoamidase: npdA.
- NAD+ <=> NADP+. NADPH + NAD+ + H+ <=> NADP+ + NADH + H+ (R13176, EC 7.1.1.1). Catalysed by proton-translocating NAD(P)+ transhydrogenase subunit alpha: pntAa (RALTA_A2604), pntAb (RALTA_A2606), pntA2 (RALTA_B1513); proton-translocating NAD(P)+ transhydrogenase subunit beta: pntB1 (RALTA_A2607), pntB2 (RALTA_B1512).
- dGDP <=> dGTP. dGTP + Pyruvate <=> dGDP + Phosphoenolpyruvate (R01858, EC 2.7.1.40). Catalysed by pyruvate kinase: pykA, ttuE2, ttuE1.
- dGDP <=> dGMP. ATP + dGMP <=> ADP + dGDP (R02090, EC 2.7.4.8). Catalysed by guanylate kinase: gmk.
- dCDP <=> dCMP. ATP + dCMP <=> ADP + dCDP (R01665, EC 2.7.4.25). Catalysed by CMP/dCMP kinase: cmk.
- Links Enzyme N6-(lipoyl)lysine + 4-Methyl-2-oxopentanoate and [Dihydrolipoyllysine-residue (2-methylpropanoyl)transferase] S-(3-methylbutanoyl)dihydrolipoyllysine. 4-Methyl-2-oxopentanoate + Enzyme N6-(lipoyl)lysine <=> [Dihydrolipoyllysine-residue (2-methylpropanoyl)transferase] S-(3-methylbutanoyl)dihydrolipoyllysine + CO2 (R01702, EC 1.2.4.4). Catalysed by 2-oxoisovalerate dehydrogenase E1 component subunit alpha: RALTA_B2009; 2-oxoisovalerate dehydrogenase E1 component subunit beta: RALTA_B2010.
- L-Alanine <=> L-Aspartate. L-Aspartate <=> L-Alanine + CO2 (R00397, EC 4.1.1.12). Catalysed by aspartate 4-decarboxylase: RALTA_A2486.
- L-Alanine <=> D-Alanine (R00401, EC 5.1.1.1). Catalysed by alanine racemase: dadX (RALTA_A1734).
- Formate <=> CO2. Formate + NAD+ <=> H+ + CO2 + NADH (R00519, EC 1.17.1.9). Catalysed by formate dehydrogenase major subunit: fdsA (RALTA_A0599), fdhA1 (RALTA_A2419), fdwA (RALTA_B1495); formate dehydrogenase iron-sulfur subunit: fdsB (RALTA_A0598), fdhB (RALTA_A2418), fdoH (RALTA_B1683); formate dehydrogenase subunit delta: fdsD (RALTA_A0601); formate dehydrogenase subunit gamma: fdsG (RALTA_A0597), fdhC (RALTA_A2416), fdoI (RALTA_B1684); formate dehydrogenase beta subunit: fdwB (RALTA_B1496).
- Formyl-CoA <=> Oxalyl-CoA. Oxalyl-CoA <=> Formyl-CoA + CO2 (R01908, EC 4.1.1.8). Catalysed by oxalyl-CoA decarboxylase: oxc (RALTA_B1510).
- Formyl-CoA + Oxalate <=> Oxalyl-CoA + Formate. Formyl-CoA + Oxalate <=> Formate + Oxalyl-CoA (R07290, EC 2.8.3.16). Catalysed by formyl-CoA transferase: frc (RALTA_B1509), RALTA_B1515.
- 4-Guanidinobutanamide <=> 4-Guanidinobutanoate. 4-Guanidinobutanamide + H2O <=> 4-Guanidinobutanoate + Ammonia (R03180, EC 3.5.1.4). Catalysed by amidase: RALTA_B1075, RALTA_B1573, RALTA_B2079.
- D-Arginine <=> 5-Guanidino-2-oxopentanoate. D-Arginine + 2-Oxo acid <=> 5-Guanidino-2-oxopentanoate + D-Amino acid (R02924, EC 2.6.1.21). Catalysed by D-alanine transaminase: Putative D-alanine aminotransferase.
- L-Arginine <=> Octopine. Octopine + H2O + Acceptor <=> L-Arginine + Pyruvate + Reduced acceptor (R12707). Catalysed by octopine oxidase subunit A: ooxA (RALTA_B1296); octopine oxidase subunit B: ooxB (RALTA_B1294).
- Indole <=> L-Tryptophan. L-Serine + Indole <=> L-Tryptophan + H2O (R00674, EC 4.2.1.20). Catalysed by tryptophan synthase alpha chain: trpA; tryptophan synthase beta chain: trpB.
- Pyridoxal phosphate <=> Pyridoxamine phosphate. Pyridoxamine phosphate + H2O + Oxygen <=> Pyridoxal phosphate + Ammonia + Hydrogen peroxide (R00277, EC 1.4.3.5). Catalysed by pyridoxamine 5'-phosphate oxidase: pdxH.
- D-Gluconic acid <=> D-Glucono-1,5-lactone. D-Glucono-1,5-lactone + H2O <=> D-Gluconic acid (R01519, EC 3.1.1.17). Catalysed by gluconolactonase: conserved hypothetical protein.
- D-Glucono-1,5-lactone <=> D-Glucose. D-Glucose + Ubiquinone <=> D-Glucono-1,5-lactone + Ubiquinol (R06620, EC 1.1.5.2). Catalysed by quinoprotein glucose dehydrogenase: gdhB (RALTA_B0438).
- D-Gluconic acid <=> 6-Phospho-D-gluconate. ATP + D-Gluconic acid <=> ADP + 6-Phospho-D-gluconate (R01737, EC 2.7.1.12). Catalysed by gluconokinase: gntK (RALTA_A1159).
- O-Phospho-L-serine <=> L-Cysteine. O-Phospho-L-serine + Hydrogen sulfide <=> L-Cysteine + Orthophosphate (R07274, EC 2.5.1.47). Catalysed by cysteine synthase: RALTA_A1597, cysK.
- Androstenedione <=> Androsta-1,4-diene-3,17-dione. Androstenedione + Acceptor <=> Androsta-1,4-diene-3,17-dione + Reduced acceptor (R09884, EC 1.3.99.4). Catalysed by 3-oxosteroid 1-dehydrogenase: RALTA_B0488.
- Androsta-1,4-diene-3,17-dione <=> 9alpha-Hydroxyandrosta-1,4-diene-3,17-dione. Androsta-1,4-diene-3,17-dione + 2 Reduced ferredoxin + 2 H+ + Oxygen <=> 9alpha-Hydroxyandrosta-1,4-diene-3,17-dione + 2 Oxidized ferredoxin + H2O (R09860, EC 1.14.15.30). Catalysed by 3-ketosteroid 9alpha-monooxygenase subunit A: RALTA_B0514; 3-ketosteroid 9alpha-monooxygenase subunit B: RALTA_B0492.
- 3-Hydroxy-9,10-secoandrosta-1,3,5(10)-triene-9,17-dione <=> 3,4-Dihydroxy-9,10-secoandrosta-1,3,5(10)-triene-9,17-dione. 3-Hydroxy-9,10-secoandrosta-1,3,5(10)-triene-9,17-dione + Reduced FMN + Oxygen <=> 3,4-Dihydroxy-9,10-secoandrosta-1,3,5(10)-triene-9,17-dione + FMN + H2O (R09819, EC 1.14.14.12). Catalysed by 3-hydroxy-9,10-secoandrosta-1,3,5(10)-triene-9,17-dione monooxygenase: RALTA_B0487.
- 3,4-Dihydroxy-9,10-secoandrosta-1,3,5(10)-triene-9,17-dione <=> 3-Hydroxy-5,9,17-trioxo-4,5:9,10-disecoandrosta-1(10),2-dien-4-oate. 3,4-Dihydroxy-9,10-secoandrosta-1,3,5(10)-triene-9,17-dione + Oxygen <=> 3-Hydroxy-5,9,17-trioxo-4,5:9,10-disecoandrosta-1(10),2-dien-4-oate (R04597, EC 1.13.11.25). Catalysed by 3,4-dihydroxy-9,10-secoandrosta-1,3,5(10)-triene-9,17-dione 4,5-dioxygenase: bphC (RALTA_B0496).
- 3-Hydroxy-5,9,17-trioxo-4,5:9,10-disecoandrosta-1(10),2-dien-4-oate <=> 3-[(3aS,4S,7aS)-7a-Methyl-1,5-dioxo-octahydro-1H-inden-4-yl]propanoate. 3-Hydroxy-5,9,17-trioxo-4,5:9,10-disecoandrosta-1(10),2-dien-4-oate + H2O <=> 3-[(3aS,4S,7aS)-7a-Methyl-1,5-dioxo-octahydro-1H-inden-4-yl]propanoate + (2Z,4Z)-2-Hydroxyhexa-2,4-dienoate (R09883, EC 3.7.1.17). Catalysed by 4,5:9,10-diseco-3-hydroxy-5,9,17-trioxoandrosta-1(10),2-diene-4-oate hydrolase: mhpC (RALTA_B0404).
- 3-[(3aS,4S,7aS)-7a-Methyl-1,5-dioxo-octahydro-1H-inden-4-yl]propanoate <=> 3-[(3aS,4S,7aS)-7a-Methyl-1,5-dioxo-octahydro-1H-inden-4-yl]propanoyl-CoA. ATP + 3-[(3aS,4S,7aS)-7a-Methyl-1,5-dioxo-octahydro-1H-inden-4-yl]propanoate + CoA <=> AMP + Diphosphate + 3-[(3aS,4S,7aS)-7a-Methyl-1,5-dioxo-octahydro-1H-inden-4-yl]propanoyl-CoA (R10769, EC 6.2.1.41). Catalysed by HIP---CoA ligase: RALTA_B0493.
- Thymine <=> Thymidine. Thymidine + Orthophosphate <=> Thymine + 2-Deoxy-D-ribose 1-phosphate (R01570, EC 2.4.2.2, 2.4.2.4). Catalysed by thymidine phosphorylase: RALTA_B0356; purine/pyrimidine-nucleoside phosphorylase: RALTA_A2537.
- dTTP <=> dTMP. dTTP + H2O <=> dTMP + Diphosphate (R11323, EC 3.6.1.-). Catalysed by nucleoside triphosphate pyrophosphatase: RALTA_A0853.
- Thymidine <=> dTMP. dTMP + H2O <=> Thymidine + Orthophosphate (R01569, EC 3.1.3.5). Catalysed by 5'-nucleotidase: RALTA_B1000; 5'/3'-nucleotidase: surE, RALTA_B0398.
- Toluene <=> 4-Cresol. Toluene + NADH + H+ + Oxygen <=> 4-Cresol + NAD+ + H2O (R05666, EC 1.14.13.236). Catalysed by toluene monooxygenase system protein A: tmoA; toluene monooxygenase system protein B: tmoB; toluene monooxygenase system protein D: tmoD; toluene monooxygenase system protein E: tmoE.
- 7,8-Diaminononanoate <=> 8-Amino-7-(carboxyamino)nonanoate. 7,8-Diaminononanoate + CO2 <=> 8-Amino-7-(carboxyamino)nonanoate (R12933, EC 6.3.3.3). Catalysed by dethiobiotin synthetase: bioD.
- 3-Hydroxypimeloyl-CoA <=> 3-Oxopimeloyl-CoA. 3-Hydroxypimeloyl-CoA + NAD+ <=> 3-Oxopimeloyl-CoA + NADH + H+ (R05305, EC 1.1.1.35). Catalysed by 3-hydroxyacyl-CoA dehydrogenase: RALTA_A0404, fadB.
- 3-Oxopimeloyl-CoA <=> Glutaryl-CoA. 3-Oxopimeloyl-CoA + CoA <=> Glutaryl-CoA + Acetyl-CoA (R05586, EC 2.3.1.16). Catalysed by acetyl-CoA acyltransferase: RALTA_A0405, fadA.
- Biotin <=> Biotinyl-5'-AMP. ATP + Biotin <=> Diphosphate + Biotinyl-5'-AMP (R01074, EC 6.3.4.15). Catalysed by BirA family transcriptional regulator, biotin operon repressor / biotin---[acetyl-CoA-carboxylase] ligase: RALTA_A0077.
- Biotinyl-5'-AMP <=> Holo-[carboxylase]. Biotinyl-5'-AMP + Apo-[carboxylase] <=> AMP + Holo-[carboxylase] (R05145, EC 6.3.4.15). Catalysed by BirA family transcriptional regulator, biotin operon repressor / biotin---[acetyl-CoA-carboxylase] ligase: RALTA_A0077.
- (S)-Allantoin <=> (R)(-)-Allantoin (R03925, EC 5.1.99.3). Catalysed by allantoin racemase: RALTA_A2548, RALTA_B2202.
- Allantoate <=> (S)-Ureidoglycine. Allantoate + H2O <=> (S)-Ureidoglycine + Ammonia + CO2 (R02423, EC 3.5.3.9). Catalysed by allantoate deiminase: RALTA_A1379, RALTA_A3043.
- Urea <=> HCO3-. Urea + 2 H2O <=> HCO3- + 2 Ammonia (R13420, EC 3.5.1.5). Catalysed by urease subunit alpha: ureC (RALTA_A1069); urease subunit beta: ureB (RALTA_A1068); urease subunit gamma: ureA (RALTA_A1066).
- HCO3- <=> CO2. HCO3- + H+ <=> CO2 + H2O (R10092, EC 4.2.1.1). Catalysed by carbonic anhydrase: can1 (RALTA_A0112), can2 (RALTA_B2047); carbonic anhydrase: cah (RALTA_B2166).
- alpha-Maltose 1-phosphate <=> Amylose. alpha-Maltose 1-phosphate + Amylose(n) <=> Orthophosphate + Amylose(n+2) (R09994, EC 2.4.99.16). Catalysed by starch synthase (maltosyl-transferring): glgE (RALTA_B1364).
- Starch <=> Dextrin. Starch <=> Dextrin + Maltose (R02112, EC 3.2.1.1). Catalysed by maltose alpha-D-glucosyltransferase / alpha-amylase: TreS (RALTA_B1365).
- Maltodextrin <=> Maltose. Maltodextrin + H2O <=> Maltose (R11262, EC 3.2.1.1). Catalysed by maltose alpha-D-glucosyltransferase / alpha-amylase: TreS.
- Maltose <=> alpha,alpha-Trehalose (R01557, EC 5.4.99.16). Catalysed by maltose alpha-D-glucosyltransferase / alpha-amylase: TreS.
- Maltose <=> D-Glucose. Amylose + n D-Glucose <=> n Maltose (R05196, EC 2.4.1.25). Catalysed by 4-alpha-glucanotransferase: malQ.
- S-Adenosyl-L-homocysteine <=> S-Inosyl-L-homocysteine. S-Adenosyl-L-homocysteine + H2O <=> S-Inosyl-L-homocysteine + Ammonia (R00193, EC 3.5.4.28). Catalysed by 5-methylthioadenosine/S-adenosylhomocysteine deaminase: putative hydrolase.
- Tetrahydrobiopterin <=> 4a-Hydroxytetrahydrobiopterin. L-Phenylalanine + Tetrahydrobiopterin + Oxygen <=> L-Tyrosine + 4a-Hydroxytetrahydrobiopterin (R07211, EC 1.14.16.1). Catalysed by phenylalanine-4-hydroxylase: phhA.
- 4a-Hydroxytetrahydrobiopterin <=> Dihydrobiopterin. 4a-Hydroxytetrahydrobiopterin <=> Dihydrobiopterin + H2O (R04734, EC 4.2.1.96). Catalysed by 4a-hydroxytetrahydrobiopterin dehydratase: RALTA_A0373, phhB (RALTA_A3135).
- Tetrahydrobiopterin <=> 7,8-Dihydrobiopterin. Tetrahydrobiopterin + NADP+ <=> 7,8-Dihydrobiopterin + NADPH + H+ (R11765, EC 1.5.1.3). Catalysed by dihydrofolate reductase: folA.
- L-Ornithine <=> L-Proline. L-Ornithine <=> L-Proline + Ammonia (R00671, EC 4.3.1.12). Catalysed by ornithine cyclodeaminase: RALTA_A0646.
- O-Acetyl-L-serine <=> S-Sulfo-L-cysteine. O-Acetyl-L-serine + Thiosulfate <=> S-Sulfo-L-cysteine + Acetate (R03132, EC 2.5.1.144). Catalysed by S-sulfo-L-cysteine synthase (O-acetyl-L-serine-dependent): cysM (RALTA_A0788).
- (S)-3-Sulfolactate <=> 3-Sulfopyruvate. (S)-3-Sulfolactate + NAD+ <=> 3-Sulfopyruvate + NADH + H+ (R05693, EC 1.1.1.310). Catalysed by (S)-sulfolactate dehydrogenase: serA2 (RALTA_B0841).
- (2R)-3-Sulfolactate <=> 3-Sulfopyruvate. (2R)-3-Sulfolactate + NADP+ <=> 3-Sulfopyruvate + NADPH + H+ (R07137, EC 1.1.1.338). Catalysed by (2R)-3-sulfolactate dehydrogenase (NADP+): RALTA_B0842.
- (2R)-3-Sulfolactate <=> Pyruvate. (2R)-3-Sulfolactate <=> Pyruvate + HSO3- (R07633, EC 4.4.1.24). Catalysed by (2R)-sulfolactate sulfo-lyase subunit alpha: putative hydrolase (RALTA_B0839); (2R)-sulfolactate sulfo-lyase subunit beta: RALTA_B0840.
- Reduced FMN <=> FMN. Reduced FMN + NADP+ <=> FMN + NADPH + H+ (R05706, EC 1.5.1.38). Catalysed by FMN reductase: ssuE, msuE.
- Reduced FMN <=> Prenylated FMNH2. Dimethylallyl phosphate + Reduced FMN <=> Prenylated FMNH2 + Orthophosphate (R11225, EC 2.5.1.129). Catalysed by flavin prenyltransferase: ubiX2.
- S-(Hydroxymethyl)glutathione <=> S-Formylglutathione. S-(Hydroxymethyl)glutathione + NAD+ <=> S-Formylglutathione + NADH + H+ (R06983, EC 1.1.1.284). Catalysed by S-(hydroxymethyl)glutathione dehydrogenase / alcohol dehydrogenase: adhC, RALTA_B2189.
- S-Formylglutathione <=> Formate. S-Formylglutathione + H2O <=> Formate + Glutathione (R00527, EC 3.1.2.12). Catalysed by S-formylglutathione hydrolase: RALTA_B1112.
- D-Galacturonate <=> D-Galactaro-1,5-lactone. D-Galacturonate + NAD+ <=> D-Galactaro-1,5-lactone + NADH + H+ (R10841, EC 1.1.1.203). Catalysed by uronate dehydrogenase: RALTA_A1237.
- Molybdoenzyme molybdenum cofactor <=> Guanylyl molybdenum cofactor. Molybdoenzyme molybdenum cofactor + GTP <=> Guanylyl molybdenum cofactor + Diphosphate (R11581, EC 2.7.7.77). Catalysed by molybdenum cofactor guanylyltransferase: mobA (RALTA_A2085).
- Molybdoenzyme molybdenum cofactor <=> Cytidylyl molybdenum cofactor. Molybdoenzyme molybdenum cofactor + CTP <=> Cytidylyl molybdenum cofactor + Diphosphate (R11582, EC 2.7.7.76). Catalysed by molybdenum cofactor cytidylyltransferase: RALTA_A0374.
- 5-Oxoproline <=> L-Glutamate. ATP + 5-Oxoproline + 2 H2O <=> ADP + Orthophosphate + L-Glutamate (R00251, EC 3.5.2.9). Catalysed by 5-oxoprolinase (ATP-hydrolysing) subunit A: RALTA_A0068; 5-oxoprolinase (ATP-hydrolysing) subunit B: RALTA_A0066; 5-oxoprolinase (ATP-hydrolysing) subunit C: RALTA_A0067.
- Propanoate <=> Propanoyl-CoA. ATP + Propanoate + CoA <=> ADP + Orthophosphate + Propanoyl-CoA (R00920, EC 6.2.1.13). Catalysed by acetate---CoA ligase (ADP-forming): putative acetyl CoA synthetase.
- Propanoate <=> Propanoyl-CoA. ATP + Propanoate + CoA <=> AMP + Diphosphate + Propanoyl-CoA (R00925, EC 6.2.1.1, 6.2.1.17). Catalysed by acetyl-CoA synthetase: RALTA_A1174, acsA, RALTA_B0925; propionyl-CoA synthetase: prpE (RALTA_A1993).
- Propanoate <=> Propanoyl-CoA. Acetyl-CoA + Propanoate <=> Acetate + Propanoyl-CoA (R00928, EC 2.8.3.1). Catalysed by propionate CoA-transferase: putative CoA TRANSFERASE.
- Propanoate <=> Propanoyl phosphate. ATP + Propanoate <=> ADP + Propanoyl phosphate (R01353, EC 2.7.2.1). Catalysed by acetate kinase: RALTA_A1397.
- myo-Inositol 4-phosphate <=> myo-Inositol. myo-Inositol 4-phosphate + H2O <=> myo-Inositol + Orthophosphate (R01186, EC 3.1.3.25). Catalysed by myo-inositol-1(or 4)-monophosphatase: suhB.
- 4-Aminobutyraldehyde <=> 4-Aminobutanoate. 4-Aminobutyraldehyde + NADP+ + H2O <=> 4-Aminobutanoate + NADPH + H+ (R01986, EC 1.2.1.3). Catalysed by aldehyde dehydrogenase (NAD+): aldH, RALTA_A1609, RALTA_A2801, RALTA_B1334, betB3.
- 4-Aminobutyraldehyde <=> 4-Aminobutanoate. 4-Aminobutyraldehyde + NAD+ + H2O <=> 4-Aminobutanoate + NADH + H+ (R02549, EC 1.2.1.3). Catalysed by aldehyde dehydrogenase (NAD+): aldH, RALTA_A1609, RALTA_A2801, RALTA_B1334, betB3.
- Spermidine <=> 1,3-Diaminopropane + 4-Aminobutyraldehyde. Spermidine + Oxygen + H2O <=> 1,3-Diaminopropane + 4-Aminobutyraldehyde + Hydrogen peroxide (R01914, EC 1.5.99.6). Catalysed by spermidine dehydrogenase: RALTA_A1519.
- Spermidine <=> 1,3-Diaminopropane + 4-Aminobutyraldehyde. Spermidine + Acceptor + H2O <=> 1,3-Diaminopropane + 4-Aminobutyraldehyde + Reduced acceptor (R01915, EC 1.5.99.6). Catalysed by spermidine dehydrogenase: RALTA_A1519.
- 5-Hydroxy-N-formylkynurenine <=> 5-Hydroxykynurenine. 5-Hydroxy-N-formylkynurenine + H2O <=> 5-Hydroxykynurenine + Formate (R04911, EC 3.5.1.9). Catalysed by arylformamidase: RALTA_A2479, RALTA_B0845; arylformamidase: RALTA_A2303.
- 3,4-Dihydroxymandelaldehyde <=> 3,4-Dihydroxyphenylethyleneglycol. 3,4-Dihydroxyphenylethyleneglycol + NAD+ <=> 3,4-Dihydroxymandelaldehyde + NADH + H+ (R04880, EC 1.1.1.1). Catalysed by S-(hydroxymethyl)glutathione dehydrogenase / alcohol dehydrogenase: adhC, RALTA_B2189.
- Creatinine <=> N-Methylhydantoin. Creatinine + H2O <=> N-Methylhydantoin + Ammonia (R02922, EC 3.5.4.21). Catalysed by cytosine/creatinine deaminase: codA.
- L-Glutamate 5-semialdehyde <=> L-Glutamate. L-Glutamate 5-semialdehyde + NAD+ + H2O <=> L-Glutamate + NADH + H+ (R00245, EC 1.2.1.88). Catalysed by RHH-type transcriptional regulator, proline utilization regulon repressor / proline dehydrogenase / delta 1-pyrroline-5-carboxylate dehydrogenase: putA.
- Parapyruvate <=> Pyruvate. Parapyruvate <=> 2 Pyruvate (R00008, EC 4.1.3.17). Catalysed by 4-hydroxy-4-methyl-2-oxoglutarate aldolase: RALTA_B1945.
- sn-Glycerol 3-phosphate <=> Glycerone phosphate. sn-Glycerol 3-phosphate + NAD+ <=> Glycerone phosphate + NADH + H+ (R00842, EC 1.1.1.94). Catalysed by glycerol-3-phosphate dehydrogenase (NAD(P)+): gpsA (RALTA_A0280).
- sn-Glycerol 3-phosphate <=> Glycerone phosphate. sn-Glycerol 3-phosphate + NADP+ <=> Glycerone phosphate + NADPH + H+ (R00844, EC 1.1.1.94). Catalysed by glycerol-3-phosphate dehydrogenase (NAD(P)+): gpsA.
- sn-Glycerol 3-phosphate <=> Glycerol. ATP + Glycerol <=> ADP + sn-Glycerol 3-phosphate (R00847, EC 2.7.1.30). Catalysed by glycerol kinase: glpK (RALTA_A2010).
- sn-Glycerol 3-phosphate <=> Glycerone phosphate. sn-Glycerol 3-phosphate + FAD <=> Glycerone phosphate + FADH2 (R00848, EC 1.1.5.3). Catalysed by glycerol-3-phosphate dehydrogenase: glpD (RALTA_A2011).
- sn-Glycerol 3-phosphate <=> 1-Acyl-sn-glycerol 3-phosphate. Acyl phosphate + sn-Glycerol 3-phosphate <=> 1-Acyl-sn-glycerol 3-phosphate + Orthophosphate (R12241, EC 2.3.1.275). Catalysed by acyl phosphate:glycerol-3-phosphate acyltransferase: RALTA_A0543.
- 1,2-Diacyl-sn-glycerol <=> Phosphatidate. ATP + 1,2-Diacyl-sn-glycerol <=> ADP + Phosphatidate (R02240, EC 2.7.1.107). Catalysed by diacylglycerol kinase (ATP): dgkA (RALTA_A1011).
- Phosphatidylethanolamine <=> Phosphatidate. Phosphatidylethanolamine + H2O <=> Ethanolamine + Phosphatidate (R02051, EC 3.1.4.4). Catalysed by phospholipase D1/2: RALTA_B0755, pld2.
- Ethanolamine <=> Acetaldehyde. Ethanolamine <=> Acetaldehyde + Ammonia (R00749, EC 4.3.1.7). Catalysed by ethanolamine ammonia-lyase large subunit: eutB (RALTA_B0088); ethanolamine ammonia-lyase small subunit: eutC (RALTA_B0089).
- CDP-diacylglycerol <=> Phosphatidylglycerophosphate. CDP-diacylglycerol + sn-Glycerol 3-phosphate <=> CMP + Phosphatidylglycerophosphate (R01801, EC 2.7.8.5). Catalysed by CDP-diacylglycerol---glycerol-3-phosphate 3-phosphatidyltransferase: pgsA (RALTA_A2047).
- Phosphatidylglycerophosphate <=> Phosphatidylglycerol. Phosphatidylglycerophosphate + H2O <=> Phosphatidylglycerol + Orthophosphate (R02029, EC 3.1.3.27). Catalysed by phosphatidylglycerophosphatase A: pgpA (RALTA_A2629).
- Cardiolipin <=> Phosphatidylglycerol. 2 Phosphatidylglycerol <=> Cardiolipin + Glycerol (R07390, EC 2.7.8.-). Catalysed by cardiolipin synthase A/B: putative cardiolipin synthase (RALTA_A0401), putative cardiolipin synthetase (RALTA_B1159), RALTA_B2004, RALTA_B2066.
- Cardiolipin <=> Phosphatidylglycerol. Phosphatidylglycerol + Phosphatidylethanolamine <=> Cardiolipin + Ethanolamine (R11062, EC 2.7.8.-). Catalysed by cardiolipin synthase C: putative phospholipase D (RALTA_B0930), RALTA_B2190.
- D-Glucose 6-phosphate <=> D-Glucose. ATP + D-Glucose <=> ADP + D-Glucose 6-phosphate (R00299, EC 2.7.1.2). Catalysed by glucokinase: glk.
- D-Glucose 6-phosphate <=> D-Fructose 6-phosphate (R00771, EC 5.3.1.9). Catalysed by glucose-6-phosphate isomerase: pgi.
- D-Ornithine <=> 5-Amino-2-oxopentanoic acid. D-Ornithine + 2-Oxo acid <=> 5-Amino-2-oxopentanoic acid + D-Amino acid (R02459, EC 2.6.1.21). Catalysed by D-alanine transaminase: Putative D-alanine aminotransferase.
- Glutathione <=> Cys-Gly. Glutathione + H2O <=> Cys-Gly + L-Glutamate (R00494, EC 3.4.19.13). Catalysed by gamma-glutamyltranspeptidase / glutathione hydrolase: ggt2 (RALTA_A1059), ggt1 (RALTA_A1082), RALTA_A2270.
- Cys-Gly <=> Glycine + L-Cysteine. Cys-Gly + H2O <=> L-Cysteine + Glycine (R00899, EC 3.4.11.1, 3.4.11.2). Catalysed by leucyl aminopeptidase: pepA (RALTA_A2464); aminopeptidase N: pepN (RALTA_A0984).
- Glutathione <=> (5-L-Glutamyl)-L-amino acid. Glutathione + L-Amino acid <=> Cys-Gly + (5-L-Glutamyl)-L-amino acid (R01262, EC 2.3.2.2). Catalysed by gamma-glutamyltranspeptidase / glutathione hydrolase: ggt2, ggt1, RALTA_A2270.
- Glutathione <=> R-S-Glutathione. RX + Glutathione <=> Halide + R-S-Glutathione (R03522, EC 2.5.1.18). Catalysed by glutathione S-transferase: gst (RALTA_A0027), RALTA_A0119, RALTA_A0196, RALTA_A1088, RALTA_A1551, RALTA_A2154, RALTA_A2601, gst (RALTA_B0434), RALTA_B0602, gst-like (RALTA_B2240).
- R-S-Glutathione <=> R-S-Cysteinylglycine. R-S-Glutathione + H2O <=> R-S-Cysteinylglycine + L-Glutamate (R03916, EC 2.3.2.2). Catalysed by gamma-glutamyltranspeptidase / glutathione hydrolase: ggt2, ggt1, RALTA_A2270.
- R-S-Cysteinylglycine <=> S-Substituted L-cysteine. R-S-Cysteinylglycine + H2O <=> S-Substituted L-cysteine + Glycine (R04951, EC 3.4.11.1, 3.4.11.2). Catalysed by leucyl aminopeptidase: pepA; aminopeptidase N: pepN.
- Glutathione disulfide <=> Glutathione. 2 Glutathione + NADP+ <=> Glutathione disulfide + NADPH + H+ (R00115, EC 1.8.1.7). Catalysed by glutathione reductase (NADPH): RALTA_A3180.
- Glutathione <=> 5-Oxoproline + Cys-Gly. Glutathione <=> Cys-Gly + 5-Oxoproline (R11861, EC 4.3.2.7). Catalysed by glutathione-specific gamma-glutamylcyclotransferase: RALTA_A2282.
- Glutathione disulfide <=> Glutathione. Hydrogen peroxide + 2 Glutathione <=> Glutathione disulfide + 2 H2O (R00274, EC 1.11.1.9). Catalysed by glutathione peroxidase: RALTA_A0026, RALTA_A2577.
- Glutathione disulfide <=> Glutathione. 2 Glutathione + ROOH <=> Glutathione disulfide + H2O + ROH (R12578, EC 1.11.1.27). Catalysed by glutathione-dependent peroxiredoxin: prx5 (RALTA_B0920); glutaredoxin/glutathione-dependent peroxiredoxin: RALTA_A2723.
- L-Fucose <=> L-Fucono-1,5-lactone. L-Fucose + NAD+ <=> L-Fucono-1,5-lactone + NADH + H+ (R08926, EC 1.1.1.122). Catalysed by D-threo-aldose 1-dehydrogenase: RALTA_B1301.
- Nitroalkane <=> Nitrite. Ethylnitronate + Oxygen + Reduced FMN <=> Acetaldehyde + Nitrite + FMN + H2O (R00025, EC 1.13.12.16). Catalysed by nitronate monooxygenase: RALTA_A0233, RALTA_B0233, RALTA_B1552, RALTA_B2095.
- Peptide <=> L-Proline. Peptide + H2O <=> L-Proline + Peptide (R00135, EC 3.4.11.5). Catalysed by proline iminopeptidase: RALTA_B0673, RALTA_B2241.
- (R)-Malate <=> Pyruvate. (R)-Malate + NAD+ <=> Pyruvate + CO2 + NADH + H+ (R00215, EC 1.1.1.83). Catalysed by tartrate dehydrogenase/decarboxylase / D-malate dehydrogenase: ttuC3 (RALTA_A0433), ttuC1 (RALTA_B0889).
- 4-Carboxy-4-hydroxy-2-oxoadipate <=> Oxaloacetate. 4-Carboxy-4-hydroxy-2-oxoadipate <=> Oxaloacetate + Pyruvate (R00350, EC 4.1.3.17). Catalysed by 4-hydroxy-4-methyl-2-oxoglutarate aldolase: RALTA_B1945.
- 4-Hydroxy-2-oxoglutarate <=> Glyoxylate. 4-Hydroxy-2-oxoglutarate <=> Pyruvate + Glyoxylate (R00470, EC 4.1.3.42). Catalysed by 2-dehydro-3-deoxyphosphogluconate aldolase / (4S)-4-hydroxy-2-oxoglutarate aldolase: eda.
- L-Asparagine <=> L-Aspartate. L-Asparagine + H2O <=> L-Aspartate + Ammonia (R00485, EC 3.5.1.1, 3.5.1.38). Catalysed by L-asparaginase: ansB2 (RALTA_A1824); glutamin-(asparagin-)ase: ansB1; L-asparaginase / beta-aspartyl-peptidase: iaaA (RALTA_A1728).
- ITP <=> IMP. ITP + H2O <=> IMP + Diphosphate (R00720, EC 3.6.1.66). Catalysed by XTP/dITP diphosphohydrolase: rdgB.
- ITP <=> IDP. ATP + IDP <=> ADP + ITP (R00722, EC 2.7.4.6). Catalysed by nucleoside-diphosphate kinase: ndk.
- Ethanol <=> Acetaldehyde. Ethanol + NAD+ <=> Acetaldehyde + NADH + H+ (R00754, EC 1.1.1.1). Catalysed by S-(hydroxymethyl)glutathione dehydrogenase / alcohol dehydrogenase: adhC, RALTA_B2189.
- ADP-ribose <=> D-Ribose 5-phosphate. ADP-ribose + H2O <=> AMP + D-Ribose 5-phosphate (R01054, EC 3.6.1.13, 3.6.1.-). Catalysed by ADP-ribose diphosphatase: RALTA_A1049.
- Butanal <=> Butanoyl-CoA. Butanal + CoA + NAD+ <=> Butanoyl-CoA + NADH + H+ (R01172, EC 1.2.1.10, 1.2.1.87). Catalysed by acetaldehyde/propanal dehydrogenase: mhpF.
- O-Acetyl-L-homoserine <=> L-Homocysteine. O-Acetyl-L-homoserine + Hydrogen sulfide <=> L-Homocysteine + Acetate (R01287, EC 2.5.1.49). Catalysed by O-acetylhomoserine (thiol)-lyase: RALTA_A1225, RALTA_B2002.
- Phenyllactate <=> Phenylpyruvate. Phenyllactate + NAD+ <=> Phenylpyruvate + NADH + H+ (R01370, EC 1.1.1.237). Catalysed by hydroxycarboxylate dehydrogenase B: RALTA_B0766.
- Phenyllactate <=> Phenylpyruvate. Phenyllactate + NADP+ <=> Phenylpyruvate + NADPH + H+ (R01371, EC 1.1.1.237). Catalysed by hydroxycarboxylate dehydrogenase B: RALTA_B0766.
- Acyl-[acyl-carrier protein] <=> trans-2,3-Dehydroacyl-[acyl-carrier protein]. Acyl-[acyl-carrier protein] + NADP+ <=> trans-2,3-Dehydroacyl-[acyl-carrier protein] + NADPH + H+ (R01404, EC 1.3.1.10). Catalysed by enoyl-[acyl-carrier protein] reductase I: fabI2, fabI1.
